Cardiolipin Biosynthesis CL(i-14:0/a-13:0/a-15:0/i-18:0)[rac] (SMP0358427, PW364229)

Organism: Homo sapiens
Category: Metabolite Pathway / Metabolic

Summary:
Cardiolipin (CL) is an important component of the inner mitochondrial membrane where it constitutes about 20% of the total lipid composition. It is essential for the optimal function of numerous enzymes that are involved in mitochondrial energy metabolism (Wikipedia). Cardiolipin biosynthesis occurs mainly in the mitochondria, but there also exists an alternative synthesis route for CDP-diacylglycerol that takes place in the endoplasmic reticulum. This second route may supplement this pathway. All membrane-localized enzymes are coloured dark green in the image. First, dihydroxyacetone phosphate (or glycerone phosphate) from glycolysis is used by the cytosolic enzyme glycerol-3-phosphate dehydrogenase [NAD(+)] to synthesize sn-glycerol 3-phosphate. Second, the mitochondrial outer membrane enzyme glycerol-3-phosphate acyltransferase esterifies an acyl-group to the sn-1 position of sn-glycerol 3-phosphate to form 1-acyl-sn-glycerol 3-phosphate (lysophosphatidic acid or LPA). Third, the enzyme 1-acyl-sn-glycerol-3-phosphate acyltransferase converts LPA into phosphatidic acid (PA or 1,2-diacyl-sn-glycerol 3-phosphate) by esterifying an acyl-group to the sn-2 position of the glycerol backbone. PA is then transferred to the inner mitochondrial membrane to continue cardiolipin synthesis. Fourth, magnesium-dependent phosphatidate cytidylyltransferase catalyzes the conversion of PA into CDP-diacylglycerol. Fifth, CDP-diacylglycerol--glycerol-3-phosphate 3-phosphatidyltransferase synthesizes phosphatidylglycerophosphate (PGP). Sixth, phosphatidylglycerophosphatase and protein-tyrosine phosphatase dephosphorylates PGP to form phosphatidylglycerol (PG). Last, cardiolipin synthase catalyzes the synthesis of cardiolipin by transferring a phosphatidyl group from a second CDP-diacylglycerol to PG. It requires a divalent metal cation cofactor.

Reactions among these elements:
1. Dihydroxyacetone phosphate + NADH => Glycerol 3-phosphate + NAD; enzyme: Glycerol-3-phosphate dehydrogenase [NAD(+)], cytoplasmic (GPD1)
2. Isotetradecanoyl-CoA + Glycerol 3-phosphate => Coenzyme A + LysoPA(i-14:0/0:0); enzyme: Glycerol-3-phosphate acyltransferase (GPAM)
3. LysoPA(i-14:0/0:0) + Anteisotridecanoyl-CoA => PA(i-14:0/a-13:0) + Coenzyme A; enzyme: 1-Acyl-sn-glycerol-3-phosphate acyltransferase epsilon (AGPAT5)
4. Cytidine triphosphate + PA(i-14:0/a-13:0) => Pyrophosphate + CDP-DG(i-14:0/a-13:0); enzyme: Phosphatidate cytidylyltransferase 2 (CDS2)
5. CDP-DG(i-14:0/a-13:0) + Glycerol 3-phosphate => PGP(i-14:0/a-13:0) + Cytidine monophosphate; enzyme: CDP-diacylglycerol--glycerol-3-phosphate 3-phosphatidyltransferase, mitochondrial (PGS1)

Proteins:
Glycerol-3-phosphate dehydrogenase [NAD(+)], cytoplasmic (GPD1, P21695); 1-Acyl-sn-glycerol-3-phosphate acyltransferase epsilon (AGPAT5, Q9NUQ2); Phosphatidate cytidylyltransferase 2 (CDS2, O95674); CDP-diacylglycerol--glycerol-3-phosphate 3-phosphatidyltransferase, mitochondrial (PGS1, Q32NB8); Phosphatidylglycerophosphatase and protein-tyrosine phosphatase 1 (PTPMT1, Q8WUK0); Cardiolipin synthase (CRLS1, Q9UJA2); Glycerol-3-phosphate acyltransferase

Genes in the diagram:
GPAM

Metabolites:
Anteisotridecanoyl-CoA; CDP-DG(a-15:0/i-18:0); CDP-DG(i-14:0/a-13:0); Coenzyme A; Cytidine monophosphate; Cytidine triphosphate; Dihydroxyacetone phosphate; Glycerol 3-phosphate; Hydrogen Ion; Isotetradecanoyl-CoA; LysoPA(i-14:0/0:0); NAD; NADH; PA(i-14:0/a-13:0); PG(16:0/16:0); PGP(i-14:0/a-13:0); Phosphate; Pyrophosphate; Water

References:
PMID 16678169, PMID 21173190, PMID 22409430, PMID 18238778, PMID 16460752, PMID 24549054, PMID 7772607, PMID 14702039, PMID 17974005